# Cardiolipin Biosynthesis CL(13:0/i-15:0/18:2(9Z,11Z)/24:0) (SMP0197801)

Organism: Homo sapiens
Category: Metabolite Pathway / Metabolic

## Description
Cardiolipin (CL) is an important component of the inner mitochondrial membrane where it constitutes about 20% of the total lipid composition. It is essential for the optimal function of numerous enzymes that are involved in mitochondrial energy metabolism (Wikipedia). Cardiolipin biosynthesis occurs mainly in the mitochondria, but there also exists an alternative synthesis route for CDP-diacylglycerol that takes place in the endoplasmic reticulum. This second route may supplement this pathway. All membrane-localized enzymes are coloured dark green in the image. First, dihydroxyacetone phosphate (or glycerone phosphate) from glycolysis is used by the cytosolic enzyme glycerol-3-phosphate dehydrogenase [NAD(+)] to synthesize sn-glycerol 3-phosphate. Second, the mitochondrial outer membrane enzyme glycerol-3-phosphate acyltransferase esterifies an acyl-group to the sn-1 position of sn-glycerol 3-phosphate to form 1-acyl-sn-glycerol 3-phosphate (lysophosphatidic acid or LPA). Third, the enzyme 1-acyl-sn-glycerol-3-phosphate acyltransferase converts LPA into phosphatidic acid (PA or 1,2-diacyl-sn-glycerol 3-phosphate) by esterifying an acyl-group to the sn-2 position of the glycerol backbone. PA is then transferred to the inner mitochondrial membrane to continue cardiolipin synthesis. Fourth, magnesium-dependent phosphatidate cytidylyltransferase catalyzes the conversion of PA into CDP-diacylglycerol. Fifth, CDP-diacylglycerol--glycerol-3-phosphate 3-phosphatidyltransferase synthesizes phosphatidylglycerophosphate (PGP). Sixth, phosphatidylglycerophosphatase and protein-tyrosine phosphatase dephosphorylates PGP to form phosphatidylglycerol (PG). Last, cardiolipin synthase catalyzes the synthesis of cardiolipin by transferring a phosphatidyl group from a second CDP-diacylglycerol to PG. It requires a divalent metal cation cofactor.

## References
PMID 16678169, PMID 21173190, PMID 22409430, PMID 18238778, PMID 16460752, PMID 24549054, PMID 7772607, PMID 14702039, PMID 17974005